Cardiolipin Biosynthesis CL(18:2(9Z,12Z)/20:5(5Z,8Z,11Z,14Z,17Z)/18:0/20:2(11Z,14Z)) (SMP0658393)

Organism: Rattus norvegicus
Category: Metabolite Pathway / Metabolic
Propagated by homology from SMP02

Summary
Cardiolipin (CL) is an important component of the inner mitochondrial membrane where it constitutes about 20% of the total lipid composition. It is essential for the optimal function of numerous enzymes that are involved in mitochondrial energy metabolism (Wikipedia). Cardiolipin biosynthesis occurs mainly in the mitochondria, but there also exists an alternative synthesis route for CDP-diacylglycerol that takes place in the endoplasmic reticulum. This second route may supplement this pathway. All membrane-localized enzymes are coloured dark green in the image. First, dihydroxyacetone phosphate (or glycerone phosphate) from glycolysis is used by the cytosolic enzyme glycerol-3-phosphate dehydrogenase [NAD(+)] to synthesize sn-glycerol 3-phosphate. Second, the mitochondrial outer membrane enzyme glycerol-3-phosphate acyltransferase esterifies an acyl-group to the sn-1 position of sn-glycerol 3-phosphate to form 1-acyl-sn-glycerol 3-phosphate (lysophosphatidic acid or LPA). Third, the enzyme 1-acyl-sn-glycerol-3-phosphate acyltransferase converts LPA into phosphatidic acid (PA or 1,2-diacyl-sn-glycerol 3-phosphate) by esterifying an acyl-group to the sn-2 position of the glycerol backbone. PA is then transferred to the inner mitochondrial membrane to continue cardiolipin synthesis. Fourth, magnesium-dependent phosphatidate cytidylyltransferase catalyzes the conversion of PA into CDP-diacylglycerol. Fifth, CDP-diacylglycerol--glycerol-3-phosphate 3-phosphatidyltransferase synthesizes phosphatidylglycerophosphate (PGP). Sixth, phosphatidylglycerophosphatase and protein-tyrosine phosphatase dephosphorylates PGP to form phosphatidylglycerol (PG). Last, cardiolipin synthase catalyzes the synthesis of cardiolipin by transferring a phosphatidyl group from a second CDP-diacylglycerol to PG. It requires a divalent metal cation cofactor.

References
PMID 15057822, PMID 22673903, PMID 15489334, PMID 15632090